Ubiquinone and other terpenoid-quinone biosynthesis in Streptococcus pneumoniae GA08780
Subsystem of AGORA2 Streptococcus pneumoniae GA08780, a genome-scale metabolic model of Streptococcus pneumoniae GA08780, version 2.01. It holds 21 reactions and 1 gene.

- 2-Octaprenyl-3-methyl-6-methoxy-1,4-benzoquinone + NADPH + O2 → H2O + NADP+ + 2-Octaprenyl-3-methyl-5-hydroxy-6-methoxy-1,4-benzoquinone in the cytosol. oxidoreductase (EC 1.14.13.-), no gene assigned.
- S-Adenosyl-L-methionine + 2-Octaprenyl-3-methyl-5-hydroxy-6-methoxy-1,4-benzoquinone ⇌ S-Adenosyl-L-homocysteine + Ubiquinone-8 in the cytosol. 3-demethylubiquinone-9 3-o-methyltransferase (EC 2.1.1.64), no gene assigned.
- S-Adenosyl-L-homocysteine + H+ + Menaquinone 7 → 2-Demethylmenaquinone 7 + S-Adenosyl-L-methionine in the cytosol. S-adenosylmethione:2-demthylmenaquinone methyltransferase (menaquinone 7), reversed (EC 2.1.1.163), no gene assigned.
- 2-Demethylmenaquinone 7 + CO2 + NADH + Diphosphate → 1,4-Dihydroxy-2-naphthoate + all-trans-Heptaprenyl diphosphate + NAD+ in the cytosol. 1,4-dihydroxy-2-naphthoate polyprenyltransferase (EC 2.5.1.74), no gene assigned.
- 1,4-Dihydroxy-2-naphthoate + H+ + all-trans-Octaprenyl diphosphate → 2-Demethylmenaquinol 8 + CO2 + Diphosphate in the cytosol. 1,4-dihydroxy-2-naphthoate octaprenyltransferase (EC 2.5.1.74), no gene assigned.
- 2-Demethylmenaquinone 8 + S-Adenosyl-L-methionine ⇌ S-Adenosyl-L-homocysteine + H+ + Menaquinone 8 in the cytosol. S-adenosylmethione:2-demthylmenaquinone methyltransferase (menaquinone 8), encoded by 760758.3.1558.peg.
- 2-Octaprenyl-3-methyl-5-hydroxy-6-methoxy-1,4-benzoquinol + S-Adenosyl-L-methionine → S-Adenosyl-L-homocysteine + H+ + Ubiquinol-8 in the cytosol. 3-Dimethylubiquinonol 3-methyltransferase (EC 2.1.1.64), no gene assigned.
- 2-Octaprenyl-6-hydroxyphenol + S-Adenosyl-L-methionine → 2-Octaprenyl-6-methoxyphenol + S-Adenosyl-L-homocysteine + H+ in the cytosol. 2-octaprenyl-6-hydroxyphenol methylase (EC 2.1.1.222, 2.1.1.64), no gene assigned.
- 2-Octaprenyl-6-methoxyphenol + O2 → 2-Octaprenyl-6-methoxy-1,4-benzoquinone + H2O in the cytosol. 2-octaprenyl-6-methoxyphenol hydroxylase (EC 1.14.13.-), no gene assigned.
- 2-Octaprenyl-6-methoxyphenol + 2 ATP + 3 H2O + NAD+ → 2-Octaprenyl-6-methoxy-1,4-benzoquinol + 2 ADP + 3 H+ + NADH + 2 phosphate in the cytosol. 2-octaprenyl-6-methoxyphenol hydroxylase (anaerobic) (EC 1.14.13.-), no gene assigned.
- 2-Octaprenyl-6-methoxy-1,4-benzoquinol + S-Adenosyl-L-methionine → 2-Octaprenyl-3-methyl-6-methoxy- 1,4-benzoquinol + S-Adenosyl-L-homocysteine + H+ in the cytosol. 2-Octaprenyl-6-methoxy-benzoquinol methylase (EC 2.1.1.201), no gene assigned.
- 2-Octaprenyl-3-methyl-6-methoxy- 1,4-benzoquinol + 2 ATP + 3 H2O + NAD+ → 2-Octaprenyl-3-methyl-5-hydroxy-6-methoxy-1,4-benzoquinol + 2 ADP + 3 H+ + NADH + 2 phosphate in the cytosol. 2-Octaprenyl-3-methyl-6-methoxy-1,4-benzoquinol hydroxylase (anaerobic) (EC 1.14.13.-), no gene assigned.
- chorismate → 4-hydroxybenzoate + Pyruvate in the cytosol. Chorismate pyruvate lyase (EC 4.1.3.40), no gene assigned.
- 4-hydroxybenzoate + all-trans-Octaprenyl diphosphate → 3-Octaprenyl-4-hydroxybenzoate + Diphosphate in the cytosol. Hydroxybenzoate octaprenyltransferase (EC 2.5.1.39), no gene assigned.
- 3-Octaprenyl-4-hydroxybenzoate + H+ → 2-Octaprenylphenol + CO2 in the cytosol. Octaprenyl-hydroxybenzoate decarboxylase (EC 4.1.1.-), no gene assigned.
- 2-Octaprenylphenol + 2 ATP + 3 H2O + NAD+ → 2-Octaprenyl-6-hydroxyphenol + 2 ADP + 3 H+ + NADH + 2 phosphate in the cytosol. 2-Octaprenylphenol hydroxylase (anaerobic), no gene assigned.
- 2-Oxoglutarate + H+ + Isochorismate ⇌ 2-Succinyl-6-hydroxy-2,4-cyclohexadiene-1-carboxylate + CO2 + Pyruvate in the cytosol. 2 succinyl 6 hydroxy 2 4 cyclohexadiene 1 carboxylate synthase (EC 4.2.99.20, 2.2.1.9), no gene assigned.
- 2-Succinyl-6-hydroxy-2,4-cyclohexadiene-1-carboxylate → H2O + o-Succinylbenzoate in the cytosol. O-succinylbenzoate-CoA synthase (EC 4.2.1.-), no gene assigned.
- ATP + CoA + o-Succinylbenzoate → AMP + Diphosphate + O-Succinylbenzoyl-CoA in the cytosol. o-succinylbenzoate-CoA ligase (EC 6.2.1.26), no gene assigned.
- O-Succinylbenzoyl-CoA → CoA + 1,4-Dihydroxy-2-naphthoate in the cytosol. naphthoate synthase (EC 4.1.3.36), no gene assigned.
- chorismate ⇌ Isochorismate in the cytosol. isochorismate synthase (EC 5.4.99.6), no gene assigned.